A KEGG organism pathway
Organism: Mycobacterium tuberculosis BT1 (Prokaryotes > Bacteria > Actinomycetota > Mycobacterium)
Genes are placed on KEGG's reference pathway by orthology. The organism may not use every step.

Genes:
  HKBT1_2311: hypothetical protein [K02342; EC 2.7.7.7]
  dnaQ (HKBT1_3917): DNA polymerase III subunit epsilon [K02342; EC 2.7.7.7]
  dnaE (HKBT1_1648): DNA polymerase III subunit alpha [K02337; EC 2.7.7.7]
  dnaZX (HKBT1_3927): DNA polymerase III subunits gamma and tau [K02343; EC 2.7.7.7]
  HKBT1_3846: DNA polymerase III subunit delta' [K02341; EC 2.7.7.7]
  HKBT1_2547: hypothetical protein [K02340; EC 2.7.7.7]
  dnaN (HKBT1_0004): DNA polymerase subunit III beta [K02338; EC 2.7.7.7]
  dnaB (HKBT1_0063): replicative DNA helicase [K02314; EC 5.6.2.3]
  dnaG (HKBT1_2472): DNA primase [K02316; EC 2.7.7.101]
  ssb (HKBT1_0059): single-strand binding protein [K03111]
  HKBT1_2617: hypothetical protein [K03111]
  HKBT1_2350: bifunctional RNase H/acid phosphatase [K22316; EC 3.1.26.4, 3.1.3.73]
  rnhB (HKBT1_3047): ribonuclease HII [K03470; EC 3.1.26.4]
  polA (HKBT1_1718): DNA polymerase I [K02335; EC 2.7.7.7]
  ligA (HKBT1_3166): NAD-dependent DNA ligase LigA [K01972; EC 6.5.1.2]

The pathway described above: DNA replication - Mycobacterium tuberculosis BT1
KEGG pathway mtut03030
Class: Genetic Information Processing > Replication and repair

A complex network of interacting proteins and enzymes is required for DNA replication. Generally, DNA replication follows a multistep enzymatic pathway. At the DNA replication fork, a DNA helicase (DnaB or MCM complex) precedes the DNA synthetic machinery and unwinds the duplex parental DNA in cooperation with the SSB or RPA. On the leading strand, replication occurs continuously in a 5 to 3 direction, whereas on the lagging strand, DNA replication occurs discontinuously by synthesis and joining of short Okazaki fragments. In prokaryotes, the leading strand replication apparatus consists of a DNA polymerase (pol III core), a sliding clamp (beta), and a clamp loader (gamma delta complex). The DNA primase (DnaG) is needed to form RNA primers. Normally, during replication of the lagging-strand DNA template, an RNA primer is removed either by an RNase H or by the 5 to 3 exonuclease activity of DNA pol I, and the DNA ligase joins the Okazaki fragments. In eukaryotes, three DNA polymerases (alpha, delta, and epsilon) have been identified. DNA primase forms a permanent complex with DNA polymerase alpha. PCNA and RFC function as a clamp and a clamp loader. FEN 1 and RNase H1 remove the RNA from the Okazaki fragments and DNA ligase I joins the DNA.
